Pyruvate metabolism in Bacillus cereus B4264
Subsystem of AGORA2 Bacillus cereus B4264, a genome-scale metabolic model of Bacillus cereus B4264, version 2.01. It holds 23 reactions and 52 genes.

reaction | equation | compartment | EC | gene rule | PMID
AACGLYDH: aldehyde dehydrogenase (aminoacetaldehyde, nad[c]) | Aminoacetaldehyde + H2O + NAD+ ⇌ Glycine + 2 H+ + NADH | cytosol | 1.2.1.3 | WP_000716459.1 or WP_000080281.1 or WP_000028378.1 or BCB4264_RS18005 or BCB4264_RS06620 or WP_000920973.1 | -
ACTNR: (R)-Acetoin racemase | (R)-Acetoin ⇌ (S)-Acetoin | cytosol | - | BCB4264_RS19480 or WP_000589974.1 | -
AKGS: 2-Oxogluterate synthase | CO2 + NADH + Succinyl-CoA → 2-Oxoglutarate + CoA + NAD+ | cytosol | 1.2.4.2, 1.8.1.4, 2.3.1.61 | BCB4264_RS06515 or BCB4264_RS06510 | -
ALCD19: alcohol dehydrogenase (glycerol) | D-Glyceraldehyde + H+ + NADH ⇌ Glycerol + NAD+ | cytosol | 1.1.1.1 | WP_000645269.1 or WP_001158672.1 or BCB4264_RS22105 or BCB4264_RS11085 or WP_000644548.1 or WP_000438840.1 or BCB4264_RS13160 or WP_000901743.1 | -
ALCD4: alcohol dehydrogenase (butanol) | butanol + NAD+ ⇌ Butanal + H+ + NADH | cytosol | 1.1.1.- | unknown gene and (BCB4264_RS18780 or WP_001179074.1) | -
LACL: S lactate acetaldehyde lyase formate forming | L-lactate → Acetaldehyde + Formate | cytosol | - | BCB4264_RS09330 | -
ACALD: acetaldehyde dehydrogenase (acetylating) | Acetaldehyde + CoA + NAD+ ⇌ Acetyl-CoA + H+ + NADH | cytosol | 1.2.1.10 | BCB4264_RS22105 | -
ACCOACL: Acetyl-CoA:carbon-dioxide ligase (ADP-forming) | Acetyl-CoA + Carboxybiotin-carboxyl-carrier protein → Holocarboxylase (biotin covalent bound to Lys residue of apoC) + Malonyl-CoA | cytosol | 6.4.1.2 | BCB4264_RS23210 and BCB4264_RS23205 | -
PTAr: phosphotransacetylase | Acetyl-CoA + phosphate ⇌ Acetyl phosphate + CoA | cytosol | 2.3.1.8 | BCB4264_RS27125 or WP_000067215.1 | -
ACKr: acetate kinase | Acetate + ATP ⇌ Acetyl phosphate + ADP | cytosol | 2.7.2.1 | BCB4264_RS23385 or WP_000034575.1 | -
LDH_D: D-Lactate Dehydrogenase | D-lactate + NAD+ ⇌ H+ + NADH + Pyruvate | cytosol | 1.1.1.28 | - | -
ACHBS: 2-aceto-2-hydroxybutanoate synthase | 2-Oxobutanoate + H+ + Pyruvate → (S)-2-Aceto-2-hydroxybutanoate + CO2 | cytosol | 2.2.1.6 | WP_000103508.1 or WP_000095876.1 | -
PFL: pyruvate formate lyase | CoA + Pyruvate → Acetyl-CoA + Formate | cytosol | 2.3.1.54 | BCB4264_RS02590 or BCB4264_RS02595 | -
POX: pyruvate oxidase | H2O + Pyruvate + Ubiquinone-8 → Acetate + CO2 + Ubiquinol-8 | cytosol | 1.2.2.2 | BCB4264_RS11645 | -
PPIACPT: Pyrophosphate:acetate phosphotransferase | Acetate + Diphosphate → Acetyl phosphate + phosphate | cytosol | - | WP_000113950.1 or BCB4264_RS02155 | -
PYRDC: pyruvate decarboxylase | H+ + Pyruvate → Acetaldehyde + CO2 | cytosol | 4.1.1.1 | BCB4264_RS12055 or BCB4264_RS12055 | -
PYROX: pyruvate oxidase | H+ + O2 + phosphate + Pyruvate → Acetyl phosphate + CO2 + Hydrogen peroxide | cytosol | 1.2.3.3 | WP_000467225.1 | -
L_LACD: L-Lactate dehydrogenase, irreversible | 2 Ferricytochrome c + L-lactate → 2 Ferrocytochrome C + 2 H+ + Pyruvate | cytosol | - | WP_000715339.1 or BCB4264_RS25345 or BCB4264_RS09490 or BCB4264_RS24650 or WP_000715321.1 or WP_000820649.1 | -
L_LACD2: L-Lactate dehydrogenase (ubiquinone) | L-lactate + Ubiquinone-8 → Pyruvate + Ubiquinol-8 | cytosol | 1.1.2.3 | BCB4264_RS09490 or WP_000715339.1 or BCB4264_RS25345 or BCB4264_RS24650 or WP_000715321.1 or WP_000820649.1 | -
L_LACD3: L-Lactate dehydrogenase (menaquinone) | L-lactate + Menaquinone 8 → Menaquinol 8 + Pyruvate | cytosol | 1.1.2.3 | BCB4264_RS24650 or WP_000715339.1 or BCB4264_RS25345 or BCB4264_RS09490 or WP_000820649.1 or WP_000715321.1 | -
ME2: Malic Enzyme (NADP) | L-malate + NADP+ → CO2 + NADPH + Pyruvate | cytosol | 1.1.1.40 | BCB4264_RS03095 or BCB4264_RS23220 or BCB4264_RS15435 | -
MGSA: Methylglyoxal Synthase | Dihydroxyacetone phosphate → methylglyoxal + phosphate | cytosol | 4.2.3.3 | BCB4264_RS07870 or WP_000684765.1 | -
LGTHL: Lactoylglutathione Lyase | Reduced glutathione + methylglyoxal → (R)-S-lactoylglutathionate(1-) | cytosol | 4.4.1.5 | BCB4264_RS15700 or WP_002195179.1 or BCB4264_RS04295 or BCB4264_RS26305 or WP_000610162.1 | -

Genes: WP_000716459.1, WP_000080281.1, WP_000028378.1, BCB4264_RS18005, BCB4264_RS06620, WP_000920973.1, BCB4264_RS22105, BCB4264_RS23210, BCB4264_RS23205, WP_000103508.1, WP_000095876.1, BCB4264_RS23385, WP_000034575.1, BCB4264_RS19480, WP_000589974.1, BCB4264_RS06515, BCB4264_RS06510, WP_000645269.1, WP_001158672.1, BCB4264_RS11085, WP_000644548.1, WP_000438840.1, BCB4264_RS13160, WP_000901743.1, BCB4264_RS18780, WP_001179074.1, BCB4264_RS09330, BCB4264_RS15700, WP_002195179.1, BCB4264_RS04295, BCB4264_RS26305, WP_000610162.1, WP_000715339.1, BCB4264_RS25345, BCB4264_RS09490, BCB4264_RS24650, WP_000715321.1, WP_000820649.1, BCB4264_RS03095, BCB4264_RS23220, BCB4264_RS15435, BCB4264_RS07870, WP_000684765.1, BCB4264_RS02590, BCB4264_RS02595, BCB4264_RS11645, WP_000113950.1, BCB4264_RS02155, BCB4264_RS27125, WP_000067215.1, BCB4264_RS12055, WP_000467225.1